A KEGG organism pathway
Organism: Rhodococcus sp. SGAir0479 (Prokaryotes > Bacteria > Actinomycetota > Rhodococcus)
Projected from a reference pathway through KEGG orthologs, so not all of it need apply to this organism.
Only part of this genome's gene assignments is listed here.

[Reaction sequence 1 (genes listed for only part of it)]
(1) L-Methionine => S-Adenosyl-L-methionine. Reaction R00177.
(2) S-Adenosyl-L-methionine => S-Adenosyl-L-homocysteine. S-Adenosyl-L-methionine + DNA cytosine <=> S-Adenosyl-L-homocysteine + 5-Methylcytosine in DNA (R04858, EC 2.1.1.37). Catalysed by DNA (cytosine-5)-methyltransferase 1: dcm (E7742_19990).
(3) S-Adenosyl-L-homocysteine => L-Homocysteine. Reaction R00192.
(4) L-Serine + L-Homocysteine => L-Cystathionine. L-Serine + L-Homocysteine <=> L-Cystathionine + H2O (R01290, EC 4.2.1.22). Catalysed by cystathionine beta-synthase: E7742_02340.

[Further reactions]
* L-Homoserine => O-Phospho-L-homoserine. ATP + L-Homoserine <=> ADP + O-Phospho-L-homoserine (R01771, EC 2.7.1.39). Catalysed by homoserine kinase: E7742_04560.
* L-Homocysteine => L-Methionine. 5-Methyltetrahydrofolate + L-Homocysteine <=> Tetrahydrofolate + L-Methionine (R00946, EC 2.1.1.13). Catalysed by 5-methyltetrahydrofolate--homocysteine methyltransferase: metH (E7742_07300).
* L-Homocysteine => L-Methionine. 5-Methyltetrahydropteroyltri-L-glutamate + L-Homocysteine <=> Tetrahydropteroyltri-L-glutamate + L-Methionine (R04405, EC 2.1.1.14). Catalysed by 5-methyltetrahydropteroyltriglutamate--homocysteine methyltransferase: metE (E7742_14940).
* L-Serine <=> O-Acetyl-L-serine. L-Serine + Acetyl-CoA <=> O-Acetyl-L-serine + CoA (R00586, EC 2.3.1.30). Catalysed by serine O-acetyltransferase: cysE (E7742_16210).
* (S)-2-Aminobutanoate => gamma-L-Glutamyl-L-2-aminobutyrate. ATP + L-Glutamate + (S)-2-Aminobutanoate <=> ADP + Orthophosphate + gamma-L-Glutamyl-L-2-aminobutyrate (R10993, EC 6.3.2.2). Catalysed by glutamate---cysteine ligase: egtA (E7742_02170).

This pathway is Cysteine and methionine metabolism - Rhodococcus sp. SGAir0479.
KEGG pathway rhsq00270
Class: Metabolism > Amino acid metabolism

[Modules complete in this genome]
* Cysteine biosynthesis, serine => cysteine (M00021)
